One subsystem of Lactobacillus rhamnosus 2166 (Tjmoutinho/Lactobacillus), a genome-scale metabolic model of Lacticaseibacillus rhamnosus: 10 reactions and 23 genes.
The model file names no subsystems; reactions are grouped by the subsystem or pathway that their identifiers have in BiGG, VMH, KEGG or MetaCyc, so a group may be only a fragment of its pathway.

1. (R)-Lactate:ferricytochrome-c 2-oxidoreductase, EC 1.1.2.4
   2 Cytochrome c3+ + D-Lactate <=> Pyruvate + 2 H+ + 2 Cytochrome c2+  (cytosol)
   Genes: 1381116_._3_._peg_._1027 or 1381116_._3_._peg_._2788

2. Pyruvate:oxygen 2-oxidoreductase (phosphorylating), EC 1.2.3.3
   O2 + Phosphate + Pyruvate + H+ => CO2 + H2O2 + Acetylphosphate  (cytosol)
   Genes: 1381116_._3_._peg_._1988 or 1381116_._3_._peg_._2397

3. (R)-Lactate:NAD+ oxidoreductase, EC 1.1.1.28
   NAD + D-Lactate <=> NADH + Pyruvate + H+  (cytosol)
   Genes: (1381116_._3_._peg_._1027 or 1381116_._3_._peg_._2788) or (1381116_._3_._peg_._1027 or 1381116_._3_._peg_._2788)

4. (S)-Lactate:ferricytochrome-c 2-oxidoreductase, EC 1.1.2.3
   2 Cytochrome c3+ + L-Lactate <=> Pyruvate + 2 H+ + 2 Cytochrome c2+  (cytosol)
   Genes: 1381116_._3_._peg_._114 or 1381116_._3_._peg_._115 or 1381116_._3_._peg_._2051 or 1381116_._3_._peg_._2457 or 1381116_._3_._peg_._730

5. ATP:pyruvate,phosphate phosphotransferase, EC 2.7.9.1
   ATP + Phosphate + Pyruvate <=> PPi + AMP + Phosphoenolpyruvate + 2 H+  (cytosol)
   Genes: 1381116_._3_._peg_._1707 or 1381116_._3_._peg_._2002

6. Acetyl-CoA:formate C-acetyltransferase, EC 2.3.1.54
   Acetyl-CoA + Formate <=> CoA + Pyruvate  (cytosol)
   Genes: 1381116_._3_._peg_._3306 or 1381116_._3_._peg_._3304

7. oxaloacetate carboxy-lyase (pyruvate-forming), EC 1.1.1.38, 1.1.1.40, 4.1.1.112
   Oxaloacetate + H+ => CO2 + Pyruvate  (cytosol)
   Genes: 1381116_._3_._peg_._1091 or 1381116_._3_._peg_._1516 or (1381116_._3_._peg_._1517 or 1381116_._3_._peg_._1518 or 1381116_._3_._peg_._1519) or 1381116_._3_._peg_._905

8. (S)-malate:NAD+ oxidoreductase (decarboxylating), EC 1.1.1.38, 1.1.1.39
   NAD + L-Malate => NADH + CO2 + Pyruvate  (cytosol)
   Genes: 1381116_._3_._peg_._239

9. (S)-Malate:NADP+ oxidoreductase(oxaloacetate-decarboxylating), EC 1.1.1.40
   NADP + L-Malate => NADPH + CO2 + Pyruvate  (cytosol)
   Genes: 1381116_._3_._peg_._3495

10. (S)-lactate acetaldehyde-lyase (formate-forming), EC 4.1.2.36
   L-Lactate <=> Formate + Acetaldehyde  (cytosol)
   Genes: 1381116_._3_._peg_._18 or 1381116_._3_._peg_._19

Subsystem: Pyruvate metabolism